Histidine metabolism in Streptococcus agalactiae GB00679
Subsystem of AGORA2 Streptococcus agalactiae GB00679, a genome-scale metabolic model of Streptococcus agalactiae GB00679, version 2.01. It holds 13 reactions and 5 genes.

1. ATP phosphoribosyltransferase (ATPPRT), EC 2.4.2.17
   ATP + 5-Phospho-alpha-D-ribose 1-diphosphate → Diphosphate + 1-(5-Phosphoribosyl)-ATP  (cytosol)

2. phosphoribosyl-ATP pyrophosphatase (PRATPP), EC 3.6.1.31
   Water + 1-(5-Phosphoribosyl)-ATP → proton + Diphosphate + 1-(5-Phosphoribosyl)-AMP  (cytosol)

3. phosphoribosyl-AMP cyclohydrolase (PRAMPC), EC 3.5.4.19
   Water + 1-(5-Phosphoribosyl)-AMP → 1-(5-Phosphoribosyl)-5-[(5-phosphoribosylamino)methylideneamino]imidazole-4-carboxamide  (cytosol)

4. 1-(5-phosphoribosyl)-5-[(5-phosphoribosylamino)methylideneamino)imidazole-4-carboxamide isomerase (PRMICI), EC 5.3.1.16
   1-(5-Phosphoribosyl)-5-[(5-phosphoribosylamino)methylideneamino]imidazole-4-carboxamide ⇌ 5-[(5-phospho-1-deoxyribulos-1-ylamino)methylideneamino]-1-(5-phosphoribosyl)imidazole-4-carboxamide  (cytosol)

5. Imidazole-glycerol-3-phosphate synthase (IG3PS), EC 2.4.2.-
   L-glutamine + 5-[(5-phospho-1-deoxyribulos-1-ylamino)methylideneamino]-1-(5-phosphoribosyl)imidazole-4-carboxamide → 5-Amino-1-(5-Phospho-D-ribosyl)imidazole-4-carboxamide + D-erythro-1-(Imidazol-4-yl)glycerol 3-phosphate + L-glutamate + proton  (cytosol)

6. imidazoleglycerol-phosphate dehydratase (IGPDH), EC 4.2.1.19
   D-erythro-1-(Imidazol-4-yl)glycerol 3-phosphate → Water + 3-(Imidazol-4-yl)-2-oxopropyl phosphate  (cytosol)

7. Histidinol-phosphate aminotransferase (EC 2.6.1.9) (HSTPTr)
   2-Oxoglutarate + L-Histidinol phosphate ⇌ L-glutamate + 3-(Imidazol-4-yl)-2-oxopropyl phosphate  (cytosol)

8. formimidoylglutamase (FGLU), EC 3.5.3.8
   N-Formimidoyl-L-glutamate + Water + proton → Formamide + L-glutamate  (cytosol)
   Genes: SAG0339_RS112920

9. histidinol-phosphatase (HISTP), EC 3.1.3.15
   Water + L-Histidinol phosphate → L-Histidinol + hydrogenphosphate  (cytosol)

10. histidinol dehydrogenase (HISTD), EC 1.1.1.23
   Water + L-Histidinol + 2 Nicotinamide adenine dinucleotide → 3 proton + L-histidine + 2 Nicotinamide adenine dinucleotide - reduced  (cytosol)

11. Histidine Decarboxylase (HISDC), EC 4.1.1.22, 4.1.1.28
   proton + L-histidine → Carbon dioxide + Histamine  (cytosol)
   Genes: SAG0339_RS117770 or WP_000019267.1

12. Imidazole Acetaldeyde Dehydrogenase (IMACTD), EC 1.2.1.3
   Water + imidazole-4-acetaldehyde + Nicotinamide adenine dinucleotide → 2 proton + imidazol-4-ylacetate + Nicotinamide adenine dinucleotide - reduced  (cytosol)
   Genes: WP_000323650.1

13. N-Formyl-L-aspartate amidohydrolase (NFASPAH)
   Water + N-Formyl-L-aspartate ⇌ L-aspartate + Formate  (cytosol)
   Genes: SAG0339_RS119355

Genes: SAG0339_RS112920, SAG0339_RS117770, WP_000019267.1, WP_000323650.1, SAG0339_RS119355